One subsystem of bin_216 (David-Lee86/min-com-choc), a genome-scale metabolic model of an organism or community that the file does not name: 6 reactions and 3 genes.

reaction | equation | compartment | EC | gene rule | PMID
RXN-15122 | L-threonine -> (2Z)-2-aminobut-2-enoate + H2O + H+ | cytosol | - | - | -
RXN-15121 | (2Z)-2-aminobut-2-enoate -> 2-iminobutanoate | cytosol | - | - | -
RXN-15123 | 2-iminobutanoate + H2O + H+ -> 2-oxobutanoate + ammonium | cytosol | - | - | -
Acetyl-CoA:formate C-acetyltransferase | 2-oxobutanoate + CoA -> propanoyl-CoA + formate | cytosol | - | - | -
acetyl-CoA:phosphate acetyltransferase | propanoyl-CoA + phosphate -> propanoyl phosphate + CoA | cytosol | - | - | -
ATP:acetate phosphotransferase | propanoate + ATP <-> propanoyl phosphate + ADP | cytosol | - | (bin_216_contig5_6767_7966_-) or (bin_216_contig8_100918_102123_-) or (bin_216_contig3_136465_137646_+) | -

Genes: bin_216_contig5_6767_7966_-, bin_216_contig8_100918_102123_-, bin_216_contig3_136465_137646_+

Subsystem: L-threonine degradation I